Pathway: D-Amino acid metabolism - Pseudomonas sp. NBB
KEGG pathway psnd00470
Organism: Pseudomonas sp. NBB (Prokaryotes > Bacteria > other Gammaproteobacteria > Pseudomonas)
The steps and any description are KEGG's general ones. This genome's genes are matched to them by orthology.
Only part of this genome's gene assignments is listed here.
Class: Metabolism > Metabolism of other amino acids

Reactions:
* L-Arginine <=> D-Arginine (R00567, EC 5.1.1.10). Catalysed by amino-acid racemase: alr (NY023_16670).
* L-Glutamine <=> D-Glutamine (R00579, EC 5.1.1.10). Catalysed by amino-acid racemase: alr.
* D-Glutamine => D-Glutamate. D-Glutamine + H2O <=> D-Glutamate + Ammonia (R01579, EC 3.5.1.2). Catalysed by glutaminase: glsB (NY023_10675).
* L-Glutamate <=> D-Glutamate (R00260, EC 5.1.1.3). Catalysed by glutamate racemase: murI (NY023_04085).
* L-Serine <=> D-Serine (R00589, EC 5.1.1.10). Catalysed by amino-acid racemase: alr.
* L-Ornithine <=> D-Ornithine (R00672, EC 5.1.1.10). Catalysed by amino-acid racemase: alr.
* D-Phenylalanine => Phenylpyruvate. D-Phenylalanine + H2O + Quinone <=> Phenylpyruvate + Ammonia + Hydroquinone (R01374, EC 1.4.5.1). Catalysed by D-amino-acid dehydrogenase: dadA (NY023_26790).
* L-Cysteine <=> D-Cysteine (R00903, EC 5.1.1.10). Catalysed by amino-acid racemase: alr.
* LL-2,6-Diaminoheptanedioate <=> meso-2,6-Diaminoheptanedioate (R02735, EC 5.1.1.7). Catalysed by diaminopimelate epimerase: dapF (NY023_26590).
* L-Lysine <=> D-Lysine (R00460, EC 5.1.1.10). Catalysed by amino-acid racemase: alr.
